A KEGG organism pathway
Organism: Rickettsia rickettsii Hlp#2 (Prokaryotes > Bacteria > Alphaproteobacteria > Rickettsia)
Derived from the reference map by orthology, which does not show that the pathway is active here.

Genes
mnmA (RPK_04145): tRNA-specific 2-thiouridylase MnmA [K00566; EC 2.8.1.13]
RPK_02425: cysteine desulfurase [K04487; EC 2.8.1.7]
RPK_02430: cysteine desulfhydrase [K04487; EC 2.8.1.7]

Name of this pathway: Sulfur relay system - Rickettsia rickettsii Hlp#2
KEGG pathway rrp04122
Class: Genetic Information Processing > Folding, sorting and degradation

Ubiquitin and ubiquitin-like proteins (Ubls) are signalling messengers that control many cellular functions, such as cell proliferation, apoptosis, and DNA repair. It is suggested that Ub-protein modification evolved from prokaryotic sulfurtransfer systems. Molybdenum cofactor (Moco) and thiamin are sulfur-containing cofactors whose biosynthesis includes a key sulfur transfer step that uses unique sulfur carrier proteins, MoaD and ThiS. Ubiquitin, MoaD, and ThiS are all structurally related proteins whose C-termini are activated through adenylation by homologous E1-like enzymes. s2T biosynthesis may share similar chemistry with Moco and thiamin synthesis. In Saccharomyces cerevisiae, Urm1 and Uba4 function as part of a ubl protein conjugation system, though they have sequence homology to bacterial sulfur-transfer enzymes and the ability to function in sulfur transfer.
